Cardiolipin Biosynthesis CL(17:0cycw7/10:0(3-OH)/10:0/10:0) (SMP0671891)

Organism: Escherichia coli DORA_B_14
Category: Metabolite Pathway / Metabolic
Propagated by homology from SMP0641502

Summary:
Phospholipids are membrane components in E. coli. The major phospholipids of E. coli are phosphatidylethanolamine, phosphatidylglycerol, and cardiolipin. All phospholipids contain sn-glycerol-3-phosphate esterified with fatty acids at the sn-1 and sn-2 positions. The reaction starts from a glycerone phosphate (dihydroxyacetone phosphate) produced in glycolysis. The glycerone phosphate is transformed into an sn-glycerol 3-phosphate (glycerol 3 phosphate) by NADPH-driven glycerol-3-phosphate dehydrogenase. sn-Glycerol 3-phosphate is transformed to a 1-acyl-sn-glycerol 3-phosphate (lysophosphatidic acid). This can be achieved by an sn-glycerol-3-phosphate acyltransferase that interacts either with a long-chain acyl-CoA or with an acyl-[acp]. The 1-acyl-sn-glycerol 3-phosphate is transformed into a 1,2-diacyl-sn-glycerol 3-phosphate (phosphatidic acid) through a 1-acylglycerol-3-phosphate O-acyltransferase. This compound is then converted into a CPD-diacylglycerol through a CTP phosphatidate cytididyltransferase. CPD-diacylglycerol can be transformed either into an L-1-phosphatidylserine or an L-1-phosphatidylglycerol-phosphate through a phosphatidylserine synthase or a phosphatidylglycerophosphate synthase, respectively. The L-1-phosphatidylserine transforms into L-1-phosphatidylethanolamine through a phosphatidylserine decarboxylase. On the other hand, L-1-phosphatidylglycerol-phosphate gets transformed into an L-1-phosphatidyl-glycerol through a phosphatidylglycerophosphatase. These 2 products combine to produce a cardiolipin and an ethanolamine. The L-1 phosphatidyl-glycerol can also interact with cardiolipin synthase resulting in a glycerol and a cardiolipin.

References:
PMID 8041620, PMID 9278503, PMID 16738553, PMID 10074094, PMID 6251087, PMID 6997313, PMID 1557036, PMID 2995358